Valine, leucine, and isoleucine metabolism in Escherichia coli P0302308 2
Subsystem of AGORA2 Escherichia coli P0302308 2, a genome-scale metabolic model of Escherichia coli P0302308 2, version 2.01. It holds 30 reactions and 30 genes.

reaction | equation | compartment | EC | gene rule | PMID
acyl-CoA dehydrogenase (Isobutiryl-CoA) | 2 isobutyryl-CoA(4-) + O2 => 2 2-Methylprop-2-enoyl-CoA + 2 H2O | cytosol | 1.3.8.1 | ECP03023082_RS03220 | -
dihydroxy-acid dehydratase (2,3-dihydroxy-3-methylbutanoate) | (R)-2,3-Dihydroxy-3-methylbutanoate => 3-methyl-2-oxobutanoate + H2O | cytosol | 4.2.1.9 | 1116154.3.4207.peg | -
3-methyl-2-oxobutanoate synthase | 3-Carboxy-3-hydroxy-4-methylpentanoate + CoA + H+ <=> 3-methyl-2-oxobutanoate + Acetyl-CoA + H2O | cytosol | 2.3.3.13, 4.1.3.12 | 1116154.3.69.peg | -
Valine Transaminase | 2-Oxoglutarate + L-valine <=> 3-methyl-2-oxobutanoate + L-glutamate | cytosol | 2.6.1.42, 2.6.1.6 | 1116154.3.4206_18.peg | -
Valine-pyruvate aminotransferase, reversible | Pyruvate + L-valine <=> 3-methyl-2-oxobutanoate + L-alanine | cytosol | 2.6.1.66 | 1116154.3.4000.peg | -
Isoleucine Transaminase | 2-Oxoglutarate + L-isoleucine <=> 3-methyl-2-oxopentanoate + L-glutamate | cytosol | 2.6.1.42 | 1116154.3.4206_18.peg | -
2-oxoisovalerate dehydrogenase (acylating; 3-methyl-2-oxopentanoate) | 3-methyl-2-oxopentanoate + CoA + NAD+ => 2-methylbutanoyl-CoA(4-) + CO2 + NADH | cytosol | 1.2.1.25 | - | -
(S)-2-methylbutanoyl-CoA:oxygen 2,3-oxidoreductase | 2 2-methylbutanoyl-CoA(4-) + O2 => 2 2-methylcrotonoyl-CoA(4-) + 2 H2O | cytosol | 1.3.8.1 | ECP03023082_RS03220 | -
Leucine Transaminase | 2-Oxoglutarate + L-leucine <=> 4-methyl-2-oxopentanoate + L-glutamate | cytosol | 2.6.1.42, 2.6.1.6, 2.6.1.67 | 1116154.3.4206_18.peg | -
2-oxoisovalerate dehydrogenase (acylating; 4-methyl-2-oxopentaoate) | 4-methyl-2-oxopentanoate + CoA + NAD+ <=> CO2 + Isovaleryl-CoA + NADH | cytosol | 1.2.1.25 | - | -
3 hydroxyisobutyrate dehydrogenase | 3-hydroxy-2-methylpropanoate + NAD+ => 2-methyl-3-oxopropanoate + H+ + NADH | cytosol | 1.1.1.31 | ECP03023082_RS13165 or ECP03023082_RS21380 | -
(2R,3S)-3-methylmalate:NAD+ oxidoreductase | D-erythro-3-Methylmalate + NAD+ => 2-Oxobutanoate + CO2 + NADH | cytosol | - | 1116154.3.68.peg | -
(S)-2-Aceto-2-hydroxybutanoate pyruvate-lyase (carboxylating) | 2-Oxobutanoate + Hydroxy ethyl Thiamin diphosphate <=> (S)-2-Aceto-2-hydroxybutanoate + Thiamine diphosphate | cytosol | 2.2.1.6 | 1116154.3.4107_7.peg or 1116154.3.4108_6.peg or 1116154.3.4204_6.peg or 1116154.3.4205_7.peg or 1116154.3.74_6.peg or 1116154.3.75_7.peg | -
(S)-2-Aceto-2-hydroxybutanoate isomerase | (S)-2-Aceto-2-hydroxybutanoate <=> (R)-3-Hydroxy-3-methyl-2-oxopentanoate | cytosol | 1.1.1.86, 5.4.99.3 | ECP03023082_RS21000 | -
(R)-2,3-Dihydroxy-3-methylpentanoate:NADP+ oxidoreductase | (R)-2,3-Dihydroxy-3-methylpentanoate + NADP+ <=> (R)-3-Hydroxy-3-methyl-2-oxopentanoate + H+ + NADPH | cytosol | 1.1.1.86 | ECP03023082_RS21000 | -
ketol-acid reductoisomerase (2-Acetolactate) | (S)-2-Aceto-2-hydroxybutanoate + H+ + NADPH <=> (R)-2,3-Dihydroxy-3-methylpentanoate + NADP+ | cytosol | 1.1.1.86 | 1116154.3.4210.peg | -
Dihydroxy-acid dehydratase (2,3-dihydroxy-3-methylpentanoate) | (R)-2,3-Dihydroxy-3-methylpentanoate => 3-methyl-2-oxopentanoate + H2O | cytosol | 4.2.1.9 | 1116154.3.4207.peg | -
pyruvatethiamin diphosphate acetaldehydetransferase | H+ + Pyruvate + Thiamine diphosphate => CO2 + Hydroxy ethyl Thiamin diphosphate | cytosol | 2.2.1.6 | ((ECP03023082_RS20440 or ECP03023082_RS23895 or ECP03023082_RS20975 or ECP03023082_RS00385) and (ECP03023082_RS00380 or ECP03023082_RS20970 or ECP03023082_RS20445)) or ECP03023082_RS00565 | -
2-Acetolactate pyruvate-lyase (carboxylating) | (S)-2-Acetolactate + Thiamine diphosphate <=> Hydroxy ethyl Thiamin diphosphate + Pyruvate | cytosol | 2.2.1.6 | 1116154.3.4107_7.peg or 1116154.3.4108_6.peg or 1116154.3.4204_6.peg or 1116154.3.4205_7.peg or 1116154.3.74_6.peg or 1116154.3.75_7.peg | -
Lipoamide synthase | S-Acetyldihydrolipoamide + Thiamine diphosphate => Hydroxy ethyl Thiamin diphosphate + lipoamide | cytosol | 1.2.4.1 | ECP03023082_RS00565 | -
3-isopropylmalate dehydrogenase (EC 1.1.1.85) | 3-Carboxy-2-hydroxy-4-methylpentanoate + NAD+ <=> 3-Carboxy-4-methyl-2-oxopentanoate + H+ + NADH | cytosol | 1.1.1.85 | 1116154.3.68.peg | -
2-Oxo-4-methyl-3-carboxypentanoate decarboxylation | 3-Carboxy-4-methyl-2-oxopentanoate + H+ => 4-methyl-2-oxopentanoate + CO2 | cytosol | 1.1.1.85 | - | -
3-isopropylmalate dehydratase | 3-Carboxy-2-hydroxy-4-methylpentanoate <=> 2-Isopropylmaleate + H2O | cytosol | 4.2.1.33 | 1116154.3.66_16.peg or 1116154.3.67_15.peg | -
2-isopropylmalate hydratase | 2-Isopropylmaleate + H2O <=> 3-Carboxy-3-hydroxy-4-methylpentanoate | cytosol | 4.2.1.33 | 1116154.3.66_16.peg or 1116154.3.67_15.peg | -
ketol-acid reductoisomerase (2,3-dihydroxy-3-methylbutanoate) | (R)-2,3-Dihydroxy-3-methylbutanoate + NADP+ <=> (S)-2-Acetolactate + H+ + NADPH | cytosol | 1.1.1.86 | 1116154.3.4210.peg | -
(S)-2-Acetolactate isomerase | (S)-2-Acetolactate <=> 2-Oxo-3-hydroxyisovalerate | cytosol | 5.4.99.3, 1.1.1.86 | 1116154.3.4210.peg | -
ketol-acid reductoisomerase (2,3-dihydroxy-3-methylbutanoate) | (R)-2,3-Dihydroxy-3-methylbutanoate + NADP+ <=> 2-Oxo-3-hydroxyisovalerate + H+ + NADPH | cytosol | 1.1.1.86 | 1116154.3.4210.peg | -
2-Methylacetyl-CoA thiolase | 2-methylacetoacetyl-CoA(4-) + CoA => Acetyl-CoA + Propanoyl-CoA | cytosol | 2.3.1.16 | ECP03023082_RS21375 or ECP03023082_RS13170 | -
Methylmalonyl Coenzyme A Decarboxylase | H+ + (S)-methylmalonyl-CoA(5-) => CO2 + Propanoyl-CoA | cytosol | 4.1.1.9 | ECP03023082_RS16125 | -
methylmalonate-semialdehyde dehydrogenase (propanol) | CoA + NAD+ + Propanal => H+ + NADH + Propanoyl-CoA | cytosol | 1.2.1.27 | ECP03023082_RS11245 | -

Genes: ECP03023082_RS21000, 1116154.3.69.peg, 1116154.3.4107_7.peg, 1116154.3.4108_6.peg, 1116154.3.4204_6.peg, 1116154.3.4205_7.peg, 1116154.3.74_6.peg, 1116154.3.75_7.peg, ECP03023082_RS20440, ECP03023082_RS23895, ECP03023082_RS20975, ECP03023082_RS00385, ECP03023082_RS00380, ECP03023082_RS20970, ECP03023082_RS20445, ECP03023082_RS00565, ECP03023082_RS03220, 1116154.3.4210.peg, 1116154.3.4207.peg, ECP03023082_RS13165, ECP03023082_RS21380, 1116154.3.4206_18.peg, 1116154.3.68.peg, 1116154.3.66_16.peg, 1116154.3.67_15.peg, ECP03023082_RS21375, ECP03023082_RS13170, ECP03023082_RS16125, ECP03023082_RS11245, 1116154.3.4000.peg